A KEGG organism pathway
Organism: Helicobacter pylori ELS37 (Prokaryotes > Bacteria > Campylobacterota > Helicobacter)
The steps and any description are KEGG's general ones. This genome's genes are matched to them by orthology.

Genes:
* HPELS_06370: RNA pyrophosphohydrolase [K08311; EC 3.6.1.-]
* eno (HPELS_00785): enolase [K01689; EC 4.2.1.11]
* HPELS_06305: polynucleotide phosphorylase/polyadenylase [K00962; EC 2.7.7.8]
* HPELS_06490: ribonuclease R [K12573; EC 3.1.13.1]
* HPELS_05520: ATP-dependent RNA helicase [K05592; EC 5.6.2.7]
* rho (HPELS_03830): transcription termination factor Rho [K03628]
* HPELS_02720: phosphodiesterase [K18682; EC 3.1.-.-]
* HPELS_07345: hypothetical protein [K12574; EC 3.1.-.-]
* dnaK (HPELS_00570): molecular chaperone DnaK [K04043]
* groEL (HPELS_00045): chaperonin GroEL [K04077; EC 5.6.1.7]
* HPELS_04560: polyphosphate kinase [K00937; EC 2.7.4.1]
* HPELS_03345: putative polynucleotide adenylyltransferase, putative poly(A) polymerase [K00970; EC 2.7.7.19]

The pathway described above: RNA degradation - Helicobacter pylori ELS37
KEGG pathway hpe03018
Class: Genetic Information Processing > Folding, sorting and degradation

The correct processing, quality control and turnover of cellular RNA molecules are critical to many aspects in the expression of genetic information. In eukaryotes, two major pathways of mRNA decay exist and both pathways are initiated by poly(A) shortening of the mRNA. In the 5' to 3' pathway, this is followed by decapping which then permits the 5' to 3' exonucleolytic degradation of transcripts. In the 3' to 5' pathway, the exosome, a large multisubunit complex, plays a key role. The exosome exists in archaeal cells, too. In bacteria, endoribonuclease E, a key enzyme involved in RNA decay and processing, organizes a protein complex called degradosome. RNase E or R interacts with the phosphate-dependent exoribonuclease polynucleotide phosphorylase, DEAD-box helicases, and additional factors in the RNA-degrading complex.
